1262779.0 (lanl/friendlyNets): Phenylalanine, tyrosine and tryptophan biosynthesis
Organism: Clostridium sp. CAG:217
18 reactions and 17 genes.
The model file names no subsystems; reactions are grouped by the subsystem or pathway that their identifiers have in BiGG, VMH, KEGG or MetaCyc, so a group may be only a fragment of its pathway.

1. ATP:shikimate 3-phosphotransferase, EC 2.7.1.71
   Shikimate + ATP -> 3-phosphoshikimate + ADP + H+  (cytosol)
   Genes: CDB51219.1 or CDB51591.1

2. Phosphoenolpyruvate:3-phosphoshikimate 5-O-(1-carboxyvinyl)-transferase, EC 2.5.1.19
   Phosphoenolpyruvate + 3-phosphoshikimate <-> Phosphate + 5-O--1-Carboxyvinyl-3-phosphoshikimate  (cytosol)
   Genes: CDB51414.1

3. 5-O-(1-Carboxyvinyl)-3-phosphoshikimate phosphate-lyase (chorismate-forming), EC 4.2.3.5
   5-O--1-Carboxyvinyl-3-phosphoshikimate -> Phosphate + Chorismate  (cytosol)
   Genes: CDB51413.1

4. Chorismate pyruvate-lyase (amino-accepting), EC 4.1.3.27
   Chorismate + L-Glutamine -> Anthranilate + Pyruvate + L-Glutamate + H+  (cytosol)
   Genes: CDB52234.1 and CDB52233.1

5. N-(5-Phospho-D-ribosyl)anthranilate:pyrophosphate phosphoribosyl-transferase, EC 2.4.2.18
   Anthranilate + PRPP -> PPi + H+ + N-5-phosphoribosyl-anthranilate  (cytosol)
   Genes: CDB52232.1

6. N-(5-Phospho-beta-D-ribosyl)anthranilate ketol-isomerase, EC 5.3.1.24
   N-5-phosphoribosyl-anthranilate <-> 1-(2-carboxyphenylamino)-1-deoxyribulose 5-phosphate  (cytosol)
   Genes: CDB52230.1

7. 1-(2-Carboxyphenylamino)-1-deoxy-D-ribulose-5-phosphate carboxy-lyase(cyclizing), EC 4.1.1.48
   H+ + 1-(2-carboxyphenylamino)-1-deoxyribulose 5-phosphate -> H2O + CO2 + Indoleglycerol phosphate  (cytosol)
   Genes: CDB52231.1

8. (1S,2R)-1-C-(indol-3-yl)glycerol 3-phosphate D-glyceraldehyde-3-phosphate-lyase, EC 4.1.2.8, 4.2.1.20
   Indoleglycerol phosphate <-> Glyceraldehyde3-phosphate + indol  (cytosol)
   Genes: CDB52229.1 and CDB52228.1

9. L-serine hydro-lyase (adding indole; L-tryptophan-forming), EC 4.2.1.122, 4.2.1.20
   L-Serine + indol -> L-Tryptophan + H2O  (cytosol)
   Genes: CDB52229.1 and CDB52228.1

10. Chorismate pyruvatemutase, EC 5.4.99.5
   Chorismate -> Prephenate  (cytosol)
   Genes: CDB51412.1 or CDB51412.1

11. Prephenate:NAD+ oxidoreductase(decarboxylating), EC 1.3.1.12
   Prephenate + NAD -> p-hydroxyphenylpyruvate + NADH + CO2  (cytosol)
   Genes: CDB51416.1 or CDB51414.1

12. Prephenate:NADP+ oxidoreductase(decarboxylating), EC 1.3.1.13
   NADP + Prephenate -> NADPH + CO2 + p-hydroxyphenylpyruvate  (cytosol)
   Genes: CDB51416.1

13. prephenate hydro-lyase (decarboxylating; phenylpyruvate-forming), EC 4.2.1.51, 4.2.1.91
   H+ + Prephenate -> Phenylpyruvate + H2O + CO2  (cytosol)
   Genes: CDB51412.1 or CDB51412.1

14. chorismate pyruvate-lyase (amino-accepting; anthranilate-forming), EC 4.1.3.27
   NH3 + Chorismate -> H2O + Pyruvate + H+ + Anthranilate  (cytosol)
   Genes: CDB52234.1 and CDB52233.1

15. Shikimate:NADP+ 3-oxidoreductase, EC 1.1.1.25, 1.1.1.282
   NADP + Shikimate <-> 3-Dehydroshikimate + NADPH + H+  (cytosol)
   Genes: CDB51592.1

16. Phosphoenolpyruvate:D-erythrose-4-phosphate C-(1-carboxyvinyl)transferase (phosphate hydrolysing, 2-carboxy-2-oxoethyl-forming), EC 2.5.1.54, 4.1.2.15
   H2O + Phosphoenolpyruvate + D-Erythrose4-phosphate -> Phosphate + DAHP  (cytosol)
   Genes: CDB52261.1

17. 2-Dehydro-3-deoxy-D-arabino-heptonate 7-phosphate phosphate-lyase (cyclyzing), EC 4.2.3.4
   DAHP -> 5-Dehydroquinate + Phosphate  (cytosol)
   Genes: CDB51415.1

18. 3-Dehydroquinate hydro-lyase, EC 4.2.1.10
   5-Dehydroquinate -> H2O + 3-Dehydroshikimate  (cytosol)
   Genes: CDB51674.1